fatty acid beta-oxidation II (peroxisome) in an organism or community that the file does not name
Subsystem of Andres (Talon-Jost/SynCom), a genome-scale metabolic model of an organism or community that the file does not name. It holds 65 reactions and 6 genes.

1. Succinyl-CoA:acetyl-CoA C-acyltransferase (rxn00598_c0), EC 2.3.1.16
   CoA + 3-Oxoadipyl-CoA -> Acetyl-CoA + Succinyl-CoA  (cytosol)
   Genes: gnl_DSMZ_unitig_0_quiver_consensus_3199167_3200423

2. acetyl-CoA:propanoyl-CoA 2-C-acetyltransferase (rxn00676_c0), EC 2.3.1.16
   Acetyl-CoA + Propionyl-CoA <-> CoA + 2-Methylacetoacetyl-CoA  (cytosol)
   Genes: gnl_DSMZ_unitig_0_quiver_consensus_3199167_3200423

3. butanoyl-CoA:acetyl-CoA C-butanoyltransferase (rxn00874_c0), EC 2.3.1.16
   Acetyl-CoA + Butyryl-CoA <-> CoA + 3-Oxohexanoyl-CoA  (cytosol)
   Genes: gnl_DSMZ_unitig_0_quiver_consensus_3199167_3200423

4. (S)-Hydroxyhexanoyl-CoA:NAD+ oxidoreductase (rxn03249_c0), EC 1.1.1.35
   NAD + (S)-Hydroxyhexanoyl-CoA <-> H+ + NADH + 3-Oxohexanoyl-CoA  (cytosol)
   Genes: gnl_DSMZ_unitig_0_quiver_consensus_2001733_2003865 or gnl_DSMZ_unitig_0_quiver_consensus_2122759_2124903

5. Octanoyl-CoA:acetyl-CoA C-acyltransferase (rxn02680_c0), EC 2.3.1.16
   Acetyl-CoA + Octanoyl-CoA <-> CoA + 3-Oxodecanoyl-CoA  (cytosol)
   Genes: gnl_DSMZ_unitig_0_quiver_consensus_3199167_3200423

6. (S)-Hydroxydecanoyl-CoA:NAD+ oxidoreductase (rxn03244_c0), EC 1.1.1.35
   NAD + (S)-Hydroxydecanoyl-CoA <-> H+ + NADH + 3-Oxodecanoyl-CoA  (cytosol)
   Genes: gnl_DSMZ_unitig_0_quiver_consensus_2001733_2003865 or gnl_DSMZ_unitig_0_quiver_consensus_2122759_2124903

7. myristoyl-CoA:acetylCoA C-myristoyltransferase (rxn02804_c0), EC 2.3.1.16
   Acetyl-CoA + Myristoyl-CoA <-> CoA + 3-Oxopalmitoyl-CoA  (cytosol)
   Genes: gnl_DSMZ_unitig_0_quiver_consensus_3199167_3200423

8. (S)-3-Hydroxyhexadecanoyl-CoA:NAD+ oxidoreductase (rxn03239_c0), EC 1.1.1.35
   NAD + (S)-3-Hydroxyhexadecanoyl-CoA <-> H+ + NADH + 3-Oxopalmitoyl-CoA  (cytosol)
   Genes: gnl_DSMZ_unitig_0_quiver_consensus_2001733_2003865 or gnl_DSMZ_unitig_0_quiver_consensus_2122759_2124903

9. Decanoyl-CoA:acetyl-CoA C-acyltransferase (rxn03243_c0), EC 2.3.1.16
   Acetyl-CoA + Decanoyl-CoA <-> CoA + 3-Oxododecanoyl-CoA  (cytosol)
   Genes: gnl_DSMZ_unitig_0_quiver_consensus_3199167_3200423

10. (S)-3-Hydroxydodecanoyl-CoA:NAD+ oxidoreductase (rxn03242_c0), EC 1.1.1.35
   NAD + (S)-3-Hydroxydodecanoyl-CoA <-> H+ + NADH + 3-Oxododecanoyl-CoA  (cytosol)
   Genes: gnl_DSMZ_unitig_0_quiver_consensus_2001733_2003865 or gnl_DSMZ_unitig_0_quiver_consensus_2122759_2124903

11. Hexanoyl-CoA:acetyl-CoA C-acyltransferase (rxn03248_c0), EC 2.3.1.16
   Acetyl-CoA + Hexanoyl-CoA <-> CoA + 3-Oxooctanoyl-CoA  (cytosol)
   Genes: gnl_DSMZ_unitig_0_quiver_consensus_3199167_3200423

12. (S)-Hydroxyoctanoyl-CoA:NAD+ oxidoreductase (rxn03246_c0), EC 1.1.1.35
   NAD + (S)-Hydroxyoctanoyl-CoA <-> H+ + NADH + 3-Oxooctanoyl-CoA  (cytosol)
   Genes: gnl_DSMZ_unitig_0_quiver_consensus_2001733_2003865 or gnl_DSMZ_unitig_0_quiver_consensus_2122759_2124903

13. rxn03796 (rxn03796_c0), EC 2.3.1.16
   CoA + Benzoyl acetyl-CoA <-> H+ + Acetyl-CoA + Benzoyl-CoA  (cytosol)
   Genes: gnl_DSMZ_unitig_0_quiver_consensus_3199167_3200423

14. Acyl-CoA:acetyl-CoA C-acyltransferase (rxn05831_c0), EC 2.3.1.16
   Acetyl-CoA + Acyl-CoA <-> CoA + 3-Oxoacyl-CoA  (cytosol)
   Genes: gnl_DSMZ_unitig_0_quiver_consensus_3199167_3200423

15. (3S)-3-Hydroxyacyl-CoA:NAD+ oxidoreductase (rxn06037_c0), EC 1.1.1.35
   NAD + (S)-3-Hydroxyacyl-CoA <-> H+ + NADH + 3-Oxoacyl-CoA  (cytosol)
   Genes: gnl_DSMZ_unitig_0_quiver_consensus_2001733_2003865 or gnl_DSMZ_unitig_0_quiver_consensus_2122759_2124903

16. Lauroyl-CoA:acetyl-CoA C-acyltransferase (rxn06510_c0), EC 2.3.1.16
   Acetyl-CoA + Lauroyl-CoA <-> CoA + 3-Oxotetradecanoyl-CoA  (cytosol)
   Genes: gnl_DSMZ_unitig_0_quiver_consensus_3199167_3200423

17. (S)-3-Hydroxytetradecanoyl-CoA:NAD+ oxidoreductase (rxn06777_c0), EC 1.1.1.35
   H+ + NADH + 3-Oxotetradecanoyl-CoA -> NAD + (S)-3-Hydroxytetradecanoyl-CoA  (cytosol)
   Genes: gnl_DSMZ_unitig_0_quiver_consensus_2001733_2003865 or gnl_DSMZ_unitig_0_quiver_consensus_2122759_2124903

18. (S)-3-Hydroxytetradecanoyl-CoA hydro-lyase (rxn03241_c0), EC 4.2.1.74
   (S)-3-Hydroxytetradecanoyl-CoA <-> H2O + (2E)-Tetradecenoyl-CoA  (cytosol)
   Genes: gnl_DSMZ_unitig_0_quiver_consensus_2001733_2003865 or gnl_DSMZ_unitig_0_quiver_consensus_2122759_2124903

19. rxn07681 (rxn07681_c0), EC 2.3.1.16
   Acetyl-CoA + OPC6-CoA <-> CoA + 3-Oxo-OPC8-CoA  (cytosol)
   Genes: gnl_DSMZ_unitig_0_quiver_consensus_3199167_3200423

20. rxn07680 (rxn07680_c0), EC 1.1.1.35
   NAD + 3-Hydroxy-OPC8-CoA <-> H+ + NADH + 3-Oxo-OPC8-CoA  (cytosol)
   Genes: gnl_DSMZ_unitig_0_quiver_consensus_2001733_2003865 or gnl_DSMZ_unitig_0_quiver_consensus_2122759_2124903

21. rxn07685 (rxn07685_c0), EC 2.3.1.16
   Acetyl-CoA + OPC4-CoA <-> CoA + 3-Oxo-OPC6-CoA  (cytosol)
   Genes: gnl_DSMZ_unitig_0_quiver_consensus_3199167_3200423

22. rxn07684 (rxn07684_c0), EC 1.1.1.35
   NAD + 3-Hydroxy-OPC6-CoA <-> H+ + NADH + 3-Oxo-OPC6-CoA  (cytosol)
   Genes: gnl_DSMZ_unitig_0_quiver_consensus_2001733_2003865 or gnl_DSMZ_unitig_0_quiver_consensus_2122759_2124903

23. rxn07689 (rxn07689_c0), EC 2.3.1.16
   Acetyl-CoA + (+)-7-Isojasmonic acid CoA <-> CoA + 3-Oxo-OPC4-CoA  (cytosol)
   Genes: gnl_DSMZ_unitig_0_quiver_consensus_3199167_3200423

24. rxn07688 (rxn07688_c0), EC 1.1.1.35
   NAD + 3-Hydroxy-OPC4-CoA <-> H+ + NADH + 3-Oxo-OPC4-CoA  (cytosol)
   Genes: gnl_DSMZ_unitig_0_quiver_consensus_2001733_2003865 or gnl_DSMZ_unitig_0_quiver_consensus_2122759_2124903

25. rxn07727 (rxn07727_c0), EC 2.3.1.16
   Acetyl-CoA + (4Z,7Z,10Z,13Z,16Z,19Z)-Docosahexaenoyl-CoA <-> CoA + (6Z,9Z,12Z,15Z,18Z,21Z)-3-Oxotetracosahexa-6,9,12,15,18,21-enoyl-CoA  (cytosol)
   Genes: gnl_DSMZ_unitig_0_quiver_consensus_3199167_3200423

26. rxn07743 (rxn07743_c0), EC 2.3.1.16
   Acetyl-CoA + (4Z,7Z,10Z,13Z,16Z)-Docosapentaenoyl-CoA <-> CoA + (6Z,9Z,12Z,15Z,18Z)-3-Oxotetracosapenta-6,9,12,15,18-enoyl-CoA  (cytosol)
   Genes: gnl_DSMZ_unitig_0_quiver_consensus_3199167_3200423

27. 7-methyl-3-oxo-6-octenoyl-CoA:acetyl-CoA C-acyltransferase (rxn07880_c0), EC 2.3.1.16
   CoA + 7-Methyl-3-oxo-6-octenoyl-CoA <-> Acetyl-CoA + 5-Methylhex-4-enoyl-CoA  (cytosol)
   Genes: gnl_DSMZ_unitig_0_quiver_consensus_3199167_3200423

28. 3-methylcrotonyl-CoA:acetyl-CoA C-acyltransferase (rxn07884_c0), EC 2.3.1.16
   CoA + 5-Methyl-3-oxo-4-hexenoyl-CoA <-> H+ + Acetyl-CoA + Dimethylacryloyl-CoA  (cytosol)
   Genes: gnl_DSMZ_unitig_0_quiver_consensus_3199167_3200423

29. 3-Hydroxyisopentyl-CoA hydro-lyase (rxn02888_c0), EC 4.2.1.17
   3-Hydroxyisovaleryl-CoA <-> H2O + H+ + Dimethylacryloyl-CoA  (cytosol)
   Genes: gnl_DSMZ_unitig_0_quiver_consensus_2001733_2003865 or gnl_DSMZ_unitig_0_quiver_consensus_2122759_2124903

30. (S)-3-Hydroxybutanoyl-CoA:NAD+ oxidoreductase (rxn01451_c0), EC 1.1.1.35
   NAD + (S)-3-Hydroxybutyryl-CoA <-> H+ + NADH + Acetoacetyl-CoA  (cytosol)
   Genes: gnl_DSMZ_unitig_0_quiver_consensus_2001733_2003865 or gnl_DSMZ_unitig_0_quiver_consensus_2122759_2124903

31. 3-Hydroxypropionyl-CoA hydro-lyase (rxn02181_c0), EC 4.2.1.17
   3-Hydroxypropanoyl-CoA <-> H2O + Acrylyl-CoA  (cytosol)
   Genes: gnl_DSMZ_unitig_0_quiver_consensus_2001733_2003865 or gnl_DSMZ_unitig_0_quiver_consensus_2122759_2124903 or gnl_DSMZ_unitig_0_quiver_consensus_2864392_2865180

32. (S)-3-Hydroxydodecanoyl-CoA hydro-lyase (rxn02911_c0), EC 4.2.1.74
   (S)-3-Hydroxydodecanoyl-CoA <-> H2O + (2E)-Dodecenoyl-CoA  (cytosol)
   Genes: gnl_DSMZ_unitig_0_quiver_consensus_2001733_2003865 or gnl_DSMZ_unitig_0_quiver_consensus_2122759_2124903

33. (2S,3S)-3-Hydroxy-2-methylbutanoyl-CoA hydro-liase (rxn02934_c0), EC 4.2.1.17
   2-methyl-3-hydroxy-butyryl-CoA <-> H2O + Tiglyl-CoA  (cytosol)
   Genes: gnl_DSMZ_unitig_0_quiver_consensus_2001733_2003865 or gnl_DSMZ_unitig_0_quiver_consensus_2122759_2124903

34. Enoyl-CoA-hydratase-1 (rxn13450_c0), EC 4.2.1.17
   H2O + H+ + Tiglyl-CoA <-> 3-Hydroxy-2-methyl-butyryl-CoA  (cytosol)
   Genes: gnl_DSMZ_unitig_0_quiver_consensus_2001733_2003865 or gnl_DSMZ_unitig_0_quiver_consensus_2122759_2124903

35. (S)-3-Hydroxyisobutyryl-CoA hydro-lyase (rxn02949_c0), EC 4.2.1.17
   H2O + Methacrylyl-CoA <-> (S)-3-Hydroxyisobutyryl-CoA  (cytosol)
   Genes: gnl_DSMZ_unitig_0_quiver_consensus_2001733_2003865 or gnl_DSMZ_unitig_0_quiver_consensus_2122759_2124903

36. (S)-3-Hydroxyhexadecanoyl-CoA hydro-lyase (rxn03240_c0), EC 4.2.1.74
   (S)-3-Hydroxyhexadecanoyl-CoA <-> H2O + (2E)-Hexadecenoyl-CoA  (cytosol)
   Genes: gnl_DSMZ_unitig_0_quiver_consensus_2001733_2003865 or gnl_DSMZ_unitig_0_quiver_consensus_2122759_2124903

37. (S)-Hydroxydecanoyl-CoA hydro-lyase (rxn03245_c0), EC 4.2.1.74
   (S)-Hydroxydecanoyl-CoA <-> H2O + (2E)-Decenoyl-CoA  (cytosol)
   Genes: gnl_DSMZ_unitig_0_quiver_consensus_2001733_2003865 or gnl_DSMZ_unitig_0_quiver_consensus_2122759_2124903

38. (S)-Hydroxyoctanoyl-CoA hydro-lyase (rxn03247_c0), EC 4.2.1.74
   (S)-Hydroxyoctanoyl-CoA <-> H2O + (2E)-Octenoyl-CoA  (cytosol)
   Genes: gnl_DSMZ_unitig_0_quiver_consensus_2001733_2003865 or gnl_DSMZ_unitig_0_quiver_consensus_2122759_2124903

39. (S)-Hydroxyhexanoyl-CoA hydro-lyase (rxn03250_c0), EC 4.2.1.74
   (S)-Hydroxyhexanoyl-CoA <-> H2O + (2E)-Hexenoyl-CoA  (cytosol)
   Genes: gnl_DSMZ_unitig_0_quiver_consensus_2001733_2003865 or gnl_DSMZ_unitig_0_quiver_consensus_2122759_2124903

40. 3alpha,7alpha,24-trihydroxy-5beta-cholestanoyl-CoA:NAD+ oxidoreductase (rxn03287_c0), EC 1.1.1.35
   NAD + 3alpha,7alpha,24-Trihydroxy-5beta-cholestanoyl-CoA <-> H+ + NADH + 3alpha,7alpha-Dihydroxy-5beta-24-oxocholestanoyl-CoA  (cytosol)
   Genes: gnl_DSMZ_unitig_0_quiver_consensus_2001733_2003865 or gnl_DSMZ_unitig_0_quiver_consensus_2122759_2124903

41. acetyl-CoA C-acyltransferase, putative / 3-ketoacyl-CoA thiolase, putative (rxn03288_c0), EC 2.3.1.16
   CoA + 3alpha,7alpha-Dihydroxy-5beta-24-oxocholestanoyl-CoA -> Propionyl-CoA + Chenodeoxyglycocholoyl-CoA  (cytosol)
   Genes: gnl_DSMZ_unitig_0_quiver_consensus_3199167_3200423

42. 3alpha,7alpha,12alpha,24-tetrahydroxy-5beta-cholestanoyl-CoA:NAD+ oxidoreductase (rxn03289_c0), EC 1.1.1.35
   NAD + 3alpha,7alpha,12alpha,24-Tetrahydroxy-5beta-cholestanoyl-CoA <-> H+ + NADH + 3alpha,7alpha,12alpha-Trihydroxy-5beta-24-oxocholestanoyl-CoA  (cytosol)
   Genes: gnl_DSMZ_unitig_0_quiver_consensus_2001733_2003865 or gnl_DSMZ_unitig_0_quiver_consensus_2122759_2124903

43. 3alpha,7alpha,12alpha,24-tetrahydroxy-5beta-cholestanoyl-CoA:NAD+ oxidoreductase (rxn15495_c0), EC 1.1.1.35
   NAD + (24R,25R)-3alpha,7alpha,12alpha,24-Tetrahydroxy-5beta-cholestan-26- oyl-CoA <-> H+ + NADH + 3alpha,7alpha,12alpha-Trihydroxy-5beta-24-oxocholestanoyl-CoA  (cytosol)
   Genes: gnl_DSMZ_unitig_0_quiver_consensus_2001733_2003865 or gnl_DSMZ_unitig_0_quiver_consensus_2122759_2124903

44. (3S)-3-Hydroxyacyl-CoA:NAD+ oxidoreductase (rxn03860_c0), EC 1.1.1.35
   NAD + (Hydroxymethylphenyl)succinyl-CoA <-> H+ + NADH + Benzoylsuccinyl-CoA  (cytosol)
   Genes: gnl_DSMZ_unitig_0_quiver_consensus_2001733_2003865 or gnl_DSMZ_unitig_0_quiver_consensus_2122759_2124903

45. cis-2-Methyl-5-isopropylhexa-2,5-dienoyl-CoA hydro-lyase (rxn04274_c0), EC 4.2.1.17
   H2O + cis-2-Methyl-5-isopropylhexa-2,5-dienoyl-CoA <-> 3-Hydroxy-2,6-dimethyl-5-methylene-heptanoyl-CoA  (cytosol)
   Genes: gnl_DSMZ_unitig_0_quiver_consensus_2001733_2003865 or gnl_DSMZ_unitig_0_quiver_consensus_2122759_2124903

46. trans-2-Methyl-5-isopropylhexa-2,5-dienoyl-CoA hydro-lyase (rxn04275_c0), EC 4.2.1.17
   H2O + trans-2-Methyl-5-isopropylhexa-2,5-dienoyl-CoA <-> 3-Hydroxy-2,6-dimethyl-5-methylene-heptanoyl-CoA  (cytosol)
   Genes: gnl_DSMZ_unitig_0_quiver_consensus_2001733_2003865 or gnl_DSMZ_unitig_0_quiver_consensus_2122759_2124903

47. (S)-3-hydroxyacyl-CoA:NAD+ oxidoreductase (rxn04750_c0), EC 1.1.1.35
   H+ + NADH + 3-Oxoadipyl-CoA -> NAD + (3S)-3-Hydroxyadipyl-CoA  (cytosol)
   Genes: gnl_DSMZ_unitig_0_quiver_consensus_2001733_2003865 or gnl_DSMZ_unitig_0_quiver_consensus_2122759_2124903

48. (3S)-3-hydroxyacyl-CoA hydro-lyase (rxn04751_c0), EC 4.2.1.17
   H2O + 5-Carboxy-2-pentenoyl-CoA <-> H+ + (3S)-3-Hydroxyadipyl-CoA  (cytosol)
   Genes: gnl_DSMZ_unitig_0_quiver_consensus_2001733_2003865 or gnl_DSMZ_unitig_0_quiver_consensus_2122759_2124903

49. (3S)-3-Hydroxyacyl-CoA hydro-lyase (rxn06216_c0), EC 4.2.1.74
   (S)-3-Hydroxyacyl-CoA <-> H2O + trans-2-Enoyl-CoA  (cytosol)
   Genes: gnl_DSMZ_unitig_0_quiver_consensus_2001733_2003865 or gnl_DSMZ_unitig_0_quiver_consensus_2122759_2124903

50. (3R)-3-Hydroxyacyl-CoA hydro-lyase (rxn06347_c0), EC 4.2.1.17
   (R)-3-Hydroxyacyl-CoA <-> H2O + cis-2,3-Dehydroacyl-CoA  (cytosol)
   Genes: gnl_DSMZ_unitig_0_quiver_consensus_2001733_2003865 or gnl_DSMZ_unitig_0_quiver_consensus_2122759_2124903

51. rxn07679 (rxn07679_c0), EC 4.2.1.74
   3-Hydroxy-OPC8-CoA <-> H2O + trans-2-Enoyl-OPC8-CoA  (cytosol)
   Genes: gnl_DSMZ_unitig_0_quiver_consensus_2001733_2003865 or gnl_DSMZ_unitig_0_quiver_consensus_2122759_2124903

52. rxn07683 (rxn07683_c0), EC 4.2.1.74
   3-Hydroxy-OPC6-CoA <-> H2O + trans-2-Enoyl-OPC6-CoA  (cytosol)
   Genes: gnl_DSMZ_unitig_0_quiver_consensus_2001733_2003865 or gnl_DSMZ_unitig_0_quiver_consensus_2122759_2124903

53. rxn07687 (rxn07687_c0), EC 4.2.1.74
   3-Hydroxy-OPC4-CoA <-> H2O + trans-2-Enoyl-OPC4-CoA  (cytosol)
   Genes: gnl_DSMZ_unitig_0_quiver_consensus_2001733_2003865 or gnl_DSMZ_unitig_0_quiver_consensus_2122759_2124903

54. 3-hydroxy-5-methylhex-4-enoyl-CoA hydro-lyase (rxn07882_c0), EC 4.2.1.17
   H2O + (2E)-5-Methylhexa-2,4-dienoyl-CoA <-> 3-Hydroxy-5-methylhex-4-enoyl-CoA  (cytosol)
   Genes: gnl_DSMZ_unitig_0_quiver_consensus_2001733_2003865 or gnl_DSMZ_unitig_0_quiver_consensus_2122759_2124903

55. 3-hydroxy-5-methylhex-4-enoyl-CoA:NAD+ oxidoreductase (rxn07883_c0), EC 1.1.1.35
   NAD + 3-Hydroxy-5-methylhex-4-enoyl-CoA <-> H+ + NADH + 5-Methyl-3-oxo-4-hexenoyl-CoA  (cytosol)
   Genes: gnl_DSMZ_unitig_0_quiver_consensus_2001733_2003865 or gnl_DSMZ_unitig_0_quiver_consensus_2122759_2124903

56. 3-hydroxyacyl-CoA dehydratase (3-hydroxyoctadecanoyl-CoA) (rxn08413_c0), EC 4.2.1.17
   (S)-3-Hydroxyoctadecanoyl-CoA <-> H2O + (2E)-Octadecenoyl-CoA  (cytosol)
   Genes: gnl_DSMZ_unitig_0_quiver_consensus_2001733_2003865 or gnl_DSMZ_unitig_0_quiver_consensus_2122759_2124903

57. 3-hydroxyacyl-CoA dehydrogenase (3-oxooctadecanoyl-CoA) (rxn08700_c0), EC 1.1.1.35
   NAD + (S)-3-Hydroxyoctadecanoyl-CoA -> H+ + NADH + 3-Oxostearoyl-CoA  (cytosol)
   Genes: gnl_DSMZ_unitig_0_quiver_consensus_2001733_2003865 or gnl_DSMZ_unitig_0_quiver_consensus_2122759_2124903

58. 3-ketoacyl-CoA thiolase (rxn08767_c0), EC 2.3.1.16
   CoA + 3-Oxostearoyl-CoA -> H+ + Acetyl-CoA + Palmitoyl-CoA  (cytosol)
   Genes: gnl_DSMZ_unitig_0_quiver_consensus_3199167_3200423

59. acyl-CoA oxidase (hexadecanoyl-CoA), peroxisomal (rxn09476_c0), EC 1.3.3.6
   O2 + Palmitoyl-CoA -> H2O2 + (2E)-Hexadecenoyl-CoA  (cytosol)
   Genes: gnl_DSMZ_unitig_0_quiver_consensus_137415_138575

60. acyl-CoA oxidase (octadecanoyl-CoA), peroxisomal (rxn09475_c0), EC 1.3.3.6
   H+ + O2 + strcoa -> H2O2 + (2E)-Octadecenoyl-CoA  (cytosol)
   Genes: gnl_DSMZ_unitig_0_quiver_consensus_137415_138575

61. acyl-CoA oxidase (rxn09477_c0), EC 1.3.3.6
   O2 + Myristoyl-CoA -> H2O2 + (2E)-Tetradecenoyl-CoA  (cytosol)
   Genes: gnl_DSMZ_unitig_0_quiver_consensus_137415_138575

62. acyl-CoA oxidase (dodecanoyl-CoA), peroxisomal (rxn09478_c0), EC 1.3.3.6
   O2 + Lauroyl-CoA -> H2O2 + (2E)-Dodecenoyl-CoA  (cytosol)
   Genes: gnl_DSMZ_unitig_0_quiver_consensus_137415_138575

63. acyl-CoA oxidase (decanoyl-CoA), peroxisomal (rxn09479_c0), EC 1.3.3.6
   O2 + Decanoyl-CoA -> H2O2 + (2E)-Decenoyl-CoA  (cytosol)
   Genes: gnl_DSMZ_unitig_0_quiver_consensus_137415_138575

64. Enoyl-CoA hydratase (rxn11152_c0), EC 4.2.1.17
   H2O + H+ + Methacrylyl-CoA <-> 3-Hydroxyisobutyryl-CoA  (cytosol)
   Genes: gnl_DSMZ_unitig_0_quiver_consensus_2001733_2003865 or gnl_DSMZ_unitig_0_quiver_consensus_2122759_2124903

65. 3-Hydroxy-2-methylpropanoate:NAD+ oxidoreductase (rxn15510_c0), EC 1.1.1.35
   NAD + (2R)-3-hydroxy-2-methylpropanoate <-> H+ + NADH + (2S)-2-methyl-3-oxopropanoate  (cytosol)
   Genes: gnl_DSMZ_unitig_0_quiver_consensus_2001733_2003865 or gnl_DSMZ_unitig_0_quiver_consensus_2122759_2124903 or gnl_DSMZ_unitig_0_quiver_consensus_841034_841906